Pathway: Biosynthesis of various siderophores - Marinobacter nauticus VT8
KEGG pathway maq00975
Organism: Marinobacter nauticus VT8 (Prokaryotes > Bacteria > other Gammaproteobacteria > Marinobacter)
Derived from the reference map by orthology, which does not show that the pathway is active here.
Class: Metabolism > Biosynthesis of other secondary metabolites

Petrobactin biosynthesis, spermidine => petrobactin (module M01060, complete in this genome):
1. 3-Dehydroshikimate => 3,4-Dihydroxybenzoate. 3-Dehydroshikimate <=> 3,4-Dihydroxybenzoate + H2O (R01627, EC 4.2.1.118). Catalysed by 3-dehydroshikimate dehydratase: Maqu_3527.
2. 3,4-Dihydroxybenzoate => (3,4-Dihydroxybenzoyl)adenylate. ATP + 3,4-Dihydroxybenzoate <=> Diphosphate + (3,4-Dihydroxybenzoyl)adenylate (R12576, EC 6.2.1.62). Catalysed by 3,4-dihydroxybenzoate---[aryl-carrier protein] ligase: Maqu_3524.
3. (3,4-Dihydroxybenzoyl)adenylate => 3,4-Dihydroxybenzoyl-[aryl-carrier protein]. (3,4-Dihydroxybenzoyl)adenylate + Aryl-carrier protein <=> AMP + 3,4-Dihydroxybenzoyl-[aryl-carrier protein] (R12577, EC 6.2.1.62). Catalysed by 3,4-dihydroxybenzoate---[aryl-carrier protein] ligase: Maqu_3524.
4. New starting compound: Spermidine + Citrate => N-Citryl-spermidine. Spermidine + Citrate + ATP <=> N-Citryl-spermidine + AMP + Diphosphate (R12596, EC 6.3.2.-). Catalysed by spermidine-citrate ligase: Maqu_3522.
5. N-Citryl-spermidine => N8,N'8-Citryl-bis(spermidine). N-Citryl-spermidine + Spermidine + ATP <=> N8,N'8-Citryl-bis(spermidine) + AMP + Diphosphate (R12598, EC 6.3.2.-). Catalysed by 3,4-dihydroxybenzoyl-citryl-spermidine/N-citryl-spermidine--spermidine ligase: Maqu_3523.
6. N8,N'8-Citryl-bis(spermidine) => N1-(3,4-Dihydroxybenzoyl)-N8,N'8-citryl-bis(spermidine). N8,N'8-Citryl-bis(spermidine) + 3,4-Dihydroxybenzoyl-[aryl-carrier protein] <=> N1-(3,4-Dihydroxybenzoyl)-N8,N'8-citryl-bis(spermidine) + Aryl-carrier protein (R12600). Catalysed by petrobactin synthase: Maqu_3526.
7. From the product of step 4: N-Citryl-spermidine + 3,4-Dihydroxybenzoyl-[aryl-carrier protein] => N1-(3,4-Dihydroxybenzoyl)-N8-citryl spermidine. N-Citryl-spermidine + 3,4-Dihydroxybenzoyl-[aryl-carrier protein] <=> N1-(3,4-Dihydroxybenzoyl)-N8-citryl spermidine + Aryl-carrier protein (R12597). Catalysed by petrobactin synthase: Maqu_3526.
8. N1-(3,4-Dihydroxybenzoyl)-N8-citryl spermidine => N1-(3,4-Dihydroxybenzoyl)-N8,N'8-citryl-bis(spermidine). N1-(3,4-Dihydroxybenzoyl)-N8-citryl spermidine + Spermidine + ATP <=> N1-(3,4-Dihydroxybenzoyl)-N8,N'8-citryl-bis(spermidine) + AMP + Diphosphate (R12599, EC 6.3.2.-). Catalysed by 3,4-dihydroxybenzoyl-citryl-spermidine/N-citryl-spermidine--spermidine ligase: Maqu_3523.
9. N1-(3,4-Dihydroxybenzoyl)-N8,N'8-citryl-bis(spermidine) => Petrobactin. N1-(3,4-Dihydroxybenzoyl)-N8,N'8-citryl-bis(spermidine) + 3,4-Dihydroxybenzoyl-[aryl-carrier protein] <=> Petrobactin + Aryl-carrier protein (R12601). Catalysed by petrobactin synthase: Maqu_3526.

Further reactions:
* Links L-Aspartate 4-semialdehyde and L-2,4-Diaminobutanoate. L-Glutamate + L-Aspartate 4-semialdehyde <=> 2-Oxoglutarate + L-2,4-Diaminobutanoate (R06977, EC 2.6.1.76). Catalysed by diaminobutyrate-2-oxoglutarate transaminase: Maqu_0148.

Other genes on the map:
* Maqu_3525: hypothetical protein [K24111]

Modules complete in this genome:
* Petrobactin biosynthesis, spermidine => petrobactin (M01060)
